Pyrimidine metabolism in Francisella tularensis subsp. novicida PA10-7858
Subsystem of 1386968.3 (emmamglass/Bacterial_Pathogens_GENRE_Database), a genome-scale metabolic model of Francisella tularensis subsp. novicida PA10-7858. It holds 63 reactions and 66 genes.
The model file names no subsystems; reactions are grouped by the subsystem or pathway that their identifiers have in BiGG, VMH, KEGG or MetaCyc, so a group may be only a fragment of its pathway.
Identifiers like sma:SAVERM_2004 are KEGG genes, often of other species, which seem to stand in for this genome's matching genes.

1. Deoxycytidine Triphosphate:Dna Deoxynucleotidyltransferase (Dna-Directed), EC 2.7.7.7
   PPi → dCTP  (cytosol)
   Genes: sma:SAVERM_2004 or rgn:RGna_12450 or mpn:MPN034 or psyg:AK825_04560 or ftd:AS84_1561 or ftn:FTN_0551 or csh:Closa_3063 or sti:Sthe_0940 or lus:E5843_10485 or ftd:AS84_540 or fcf:FNFX1_0162 or ftx:AW25_1833 or fty:CH70_309 or rub:GBA63_17730 or ftn:FTN_0499 or mesp:C1M53_11155 or ftn:FTN_0002

2. dCTP:cytidine 5'-phosphotransferase, EC 2.7.1.48
   Cytidine + dCTP ⇌ dCDP + CMP + H+  (cytosol)
   Genes: ftu:FTT_0702

3. dCTP:uridine 5'-phosphotransferase, EC 2.7.1.48
   Uridine + dCTP ⇌ H+ + UMP + dCDP  (cytosol)
   Genes: ftu:FTT_0702

4. ITP:uridine 5'-phosphotransferase, EC 2.7.1.48
   Uridine + ITP ⇌ IDP + UMP + H+  (cytosol)
   Genes: ftu:FTT_0702

5. ITP:cytidine 5'-phosphotransferase, EC 2.7.1.48
   ITP + Cytidine ⇌ CMP + H+ + IDP  (cytosol)
   Genes: ftu:FTT_0702

6. dUTP:uridine 5'-phosphotransferase, EC 2.7.1.48
   Uridine + dUTP ⇌ dUDP + H+ + UMP  (cytosol)
   Genes: ftu:FTT_0702

7. dGTP:uridine 5'-phosphotransferase, EC 2.7.1.48
   dGTP + Uridine ⇌ dGDP + H+ + UMP  (cytosol)
   Genes: ftu:FTT_0702

8. GTP:uridine 5'-phosphotransferase, EC 2.7.1.48
   GTP + Uridine ⇌ GDP + H+ + UMP  (cytosol)
   Genes: ftu:FTT_0702

9. UTP:uridine 5'-phosphotransferase, EC 2.7.1.48
   UTP + Uridine ⇌ UDP + H+ + UMP  (cytosol)
   Genes: ftu:FTT_0702

10. dTTP:uridine 5'-phosphotransferase, EC 2.7.1.48
   Uridine + TTP ⇌ H+ + UMP + dTDP  (cytosol)
   Genes: ftu:FTT_0702

11. ATP:uridine 5'-phosphotransferase, EC 2.7.1.48
   ATP + Uridine ⇌ ADP + H+ + UMP  (cytosol)
   Genes: ftu:FTT_0702

12. dATP:uridine 5'-phosphotransferase, EC 2.7.1.48
   dATP + Uridine ⇌ H+ + UMP + dADP  (cytosol)
   Genes: ftu:FTT_0702

13. Ump Kinase, EC 2.7.4.14, 2.7.4.22, 2.7.4.4
   ATP + H+ + UMP ⇌ ADP + UDP  (cytosol)
   Genes: ftn:FTN_0956 or ftu:FTT_0315

14. dATP:cytidine 5'-phosphotransferase, EC 2.7.1.48
   dATP + Cytidine ⇌ CMP + H+ + dADP  (cytosol)
   Genes: ftu:FTT_0702

15. dTTP:cytidine 5'-phosphotransferase, EC 2.7.1.48
   TTP + Cytidine ⇌ dTDP + CMP + H+  (cytosol)
   Genes: ftu:FTT_0702

16. Dtdp Phosphotransferase, EC 2.7.4.6
   ATP + dTDP ⇌ ADP + TTP  (cytosol)
   Genes: ftl:FTL_1310

17. Thymidylate Kinase, EC 2.7.4.12, 2.7.4.13, 2.7.4.9
   dTMP + ATP + H+ ⇌ ADP + dTDP  (cytosol)
   Genes: ftn:FTN_1598

18. dGTP:cytidine 5'-phosphotransferase, EC 2.7.1.48
   dGTP + Cytidine ⇌ CMP + H+ + dGDP  (cytosol)
   Genes: ftu:FTT_0702

19. dUTP:cytidine 5'-phosphotransferase, EC 2.7.1.48
   dUTP + Cytidine ⇌ CMP + H+ + dUDP  (cytosol)
   Genes: ftu:FTT_0702

20. Dudp Phosphotransferase, EC 2.7.4.6
   ATP + dUDP ⇌ ADP + dUTP  (cytosol)
   Genes: ftl:FTL_1310

21. Dutp Pyrophosphatase, EC 3.6.1.19, 3.6.1.23
   dUTP + H2O → dUMP + PPi + 2 H+  (cytosol)
   Genes: pbq:C3V37_07720 or ftw:FTW_0367 or cst:CLOST_0588 or ftu:FTT_0319

22. ATP:dUMP phosphotransferase, EC 2.7.4.4, 2.7.4.9
   ATP + H+ + dUMP ⇌ ADP + dUDP  (cytosol)
   Genes: ftn:FTN_1598

23. 2'-Deoxyuridine 5'-diphosphate:oxidized-thioredoxin, EC 1.17.4.1
   UDP + trdrd ⇌ H2O + dUDP + trdox  (cytosol)
   Genes: wpi:WP0020 or ftn:FTN_0981

24. Thioredoxin Reductase (Nadph), EC 1.6.4.5, 1.8.1.9
   trdox + NADPH + H+ ⇌ trdrd + NADP  (cytosol)
   Genes: ftn:FTN_0580 or haly:HYG82_07210 or mkn:MKAN_27165 or cthm:CFE_1006 or gfo:GFO_0376 or pprf:DPRO_0920

25. 2'-Deoxycytidine diphosphate:oxidized-thioredoxin 2'-oxidoreductase, EC 1.17.4.1
   CDP + trdrd ⇌ H2O + dCDP + trdox  (cytosol)
   Genes: wpi:WP0020 or ftn:FTN_0981

26. Cytidylate Kinase, EC 2.7.4.14, 2.7.4.25
   dCMP + ATP + H+ ⇌ ADP + dCDP  (cytosol)
   Genes: ftn:FTN_0956

27. Dcdp Phosphotransferase, EC 2.7.4.6
   ATP + dCDP ⇌ ADP + dCTP  (cytosol)
   Genes: ftl:FTL_1310

28. Dctp Deaminase, EC 3.5.4.13
   H2O + H+ + dCTP ⇌ NH3 + dUTP  (cytosol)
   Genes: ftq:RO31_1146

29. ATP:deoxyuridine 5'-phosphotransferase, EC 2.7.1.21
   ATP + Deoxyuridine ⇌ ADP + H+ + dUMP  (cytosol)
   Genes: ftl:FTL_0890

30. 5,10-Methylenetetrahydrofolate:dUMP C-methyltransferase, EC 2.1.1.45
   5-10-Methylenetetrahydrofolate + dUMP → dTMP + Dihydrofolate  (cytosol)
   Genes: ftw:FTW_0717

31. ATP:thymidine 5'-phosphotransferase, EC 2.7.1.21
   Thymidine + ATP ⇌ dTMP + ADP + H+  (cytosol)
   Genes: ftl:FTL_0890

32. Deoxythymidine Triphosphate:Dna Deoxynucleotidyltransferase (Dna-Directed), EC 2.7.7.7
   PPi → TTP  (cytosol)
   Genes: sma:SAVERM_2004 or rgn:RGna_12450 or mpn:MPN034 or psyg:AK825_04560 or ftd:AS84_1561 or ftn:FTN_0551 or csh:Closa_3063 or sti:Sthe_0940 or lus:E5843_10485 or ftd:AS84_540 or fcf:FNFX1_0162 or ftx:AW25_1833 or fty:CH70_309 or rub:GBA63_17730 or ftn:FTN_0499 or mesp:C1M53_11155 or ftn:FTN_0002

33. UTP:RNA uridylyltransferase, EC 2.7.7.48, 2.7.7.52, 2.7.7.6
   PPi → UTP  (cytosol)
   Genes: ftw:FTW_0446 or ftu:FTT_0703 or ftn:FTN_0264 or ftu:FTT_0144 or ftn:FTN_1567 or coo:CCU_27490

34. UTP:cytidine 5'-phosphotransferase, EC 2.7.1.48
   UTP + Cytidine ⇌ UDP + CMP + H+  (cytosol)
   Genes: ftu:FTT_0702

35. CTP synthase, EC 6.3.4.2
   H2O + ATP + L-Glutamine + UTP → ADP + Phosphate + L-Glutamate + CTP + 2 H+  (cytosol)
   Genes: ftu:FTT_0374c

36. CTP aminohydrolase, EC 3.5.4.13
   H2O + CTP + H+ ⇌ NH3 + UTP  (cytosol)
   Genes: ftq:RO31_1146

37. Utp:Ammonia Ligase (Adp-Forming), EC 6.3.4.2
   ATP + NH3 + UTP → ADP + Phosphate + CTP + 2 H+  (cytosol)
   Genes: ftu:FTT_0374c

38. ATP:CDP phosphotransferase, EC 2.7.4.6
   ATP + CDP ⇌ ADP + CTP  (cytosol)
   Genes: ftl:FTL_1310

39. ATP:UDP phosphotransferase, EC 2.7.4.6
   ATP + UDP ⇌ ADP + UTP  (cytosol)
   Genes: ftl:FTL_1310

40. Ctp:Rna Cytidylyltransferase (Dna-Directed), EC 2.7.7.48, 2.7.7.6
   PPi → CTP  (cytosol)
   Genes: ftw:FTW_0446 or ftu:FTT_0703 or ftn:FTN_0264 or ftu:FTT_0144 or ftn:FTN_1567 or coo:CCU_27490

41. ATP:cytidine 5'-phosphotransferase, EC 2.7.1.-, 2.7.1.213, 2.7.1.48
   ATP + Cytidine ⇌ ADP + CMP + H+  (cytosol)
   Genes: ftu:FTT_0702

42. GTP:cytidine 5'-phosphotransferase, EC 2.7.1.-, 2.7.1.48
   GTP + Cytidine ⇌ GDP + CMP + H+  (cytosol)
   Genes: ftu:FTT_0702

43. Polyribonucleotide:Phosphate Uridylyltransferase, EC 2.7.7.8
   Phosphate → UDP  (cytosol)
   Genes: ftn:FTN_0609

44. Polyribonucleotide:Phosphate Cytidylyltransferase, EC 2.7.7.8
   Phosphate → CDP  (cytosol)
   Genes: ftn:FTN_0609

45. Cytidylate Kinase, EC 2.7.4.14, 2.7.4.25
   ATP + CMP + H+ ⇌ ADP + CDP  (cytosol)
   Genes: ftn:FTN_0956

46. CARBPSYN-RXN, EC 6.3.5.5
   H2O + 2 ATP + L-Glutamine + H2CO3 → Carbamoylphosphate + 2 ADP + Phosphate + L-Glutamate + 2 H+  (cytosol)
   Genes: fcf:FNFX1_0026 or pbk:Back11_63590 or haxi:HAALTHF_04080n or ftu:FTT_1663 or cej:GC089_12160

47. ASPCARBTRANS-RXN, EC 2.1.3.2
   L-Aspartate + Carbamoylphosphate → Phosphate + H+ + N-Carbamoyl-L-aspartate  (cytosol)
   Genes: ftd:AS84_678

48. Dihydroorotase, EC 3.5.2.3
   N-Carbamoyl-L-aspartate + H+ ⇌ H2O + S-Dihydroorotate  (cytosol)
   Genes: ftn:FTN_0024

49. (S)-Dihydroorotate:Nad+ Oxidoreductase, EC 1.3.1.14, 1.3.3.2
   S-Dihydroorotate + NAD ⇌ Orotate + NADH + H+  (cytosol)
   Genes: mhaz:BHR79_06370 or tac:Ta0404

50. (S)-dihydroorotate:quinone oxidoreductase, EC 1.3.5.2
   Chinone + S-Dihydroorotate ⇌ Quinol + Orotate  (cytosol)
   Genes: fcf:FNFX1_0044

51. OPRT, EC 2.4.2.10
   PPi + H+ + Orotidylic acid ⇌ PRPP + Orotate  (cytosol)
   Genes: ftn:FTN_0529

52. UMP diphosphorylase, EC 2.4.2.9
   Uracil + PRPP → PPi + H+ + UMP  (cytosol)
   Genes: ftq:RO31_2018 or fty:CH70_1427

53. Deoxycytidine aminohydrolase, EC 3.5.4.14, 3.5.4.5
   Deoxycytidine + H2O + H+ ⇌ Deoxyuridine + NH3  (cytosol)
   Genes: ftu:FTT_1327

54. deoxyuridine:orthophosphate 2-deoxy-D-ribosyltransferase, EC 2.4.2.1, 2.4.2.23, 2.4.2.3
   Phosphate + Deoxyuridine ⇌ Uracil + deoxyribose-1-phosphate  (cytosol)
   Genes: ftw:FTW_1473 or ftn:FTN_0652

55. Uridine:Phosphate Alpha-D-Ribosyltransferase, EC 2.4.2.2, 2.4.2.3
   Phosphate + Uridine ⇌ Uracil + Ribose 1-phosphate  (cytosol)
   Genes: ftn:FTN_0652

56. Cytidine Deaminase, EC 3.5.4.5
   H2O + H+ + Cytidine ⇌ NH3 + Uridine  (cytosol)
   Genes: ftu:FTT_1327

57. Atp:2'-Deoxy-5-Hydroxymethylcytidine-5'-Diphosphate Phosphotransferase, EC 2.7.4.6
   2'-Deoxy-5-hydroxymethylcytidine-5'-diphosphate + ATP ⇌ 2'-Deoxy-5-hydroxymethylcytidine-5'-triphosphate + ADP  (cytosol)
   Genes: ftl:FTL_1310

58. 3-Hydroxypropionate:Nadp+ Oxidoreductase, EC 1.1.1.-, 1.1.1.298
   Hydracrylic acid + NADP ⇌ 3-Oxopropanoate + NADPH + H+  (cytosol)
   Genes: rti:DC20_03130

59. (Z)-3-ureidoacrylate-peracid amidohydrolase, EC 3.5.1.-, 3.5.1.110
   (2Z)-3-(carbamoylamino)prop-2-eneperoxoic acid + H2O ⇌ (2Z)-3-aminoprop-2-eneperoxoic acid + H+ + Carbamate  (cytosol)
   Genes: pds:CAY62_05685

60. Ureidoacrylate Amidohydrolase, EC 3.5.1.110
   (2Z)-3-(carbamoylamino)prop-2-enoate + H2O → (2Z)-3-aminoprop-2-enoate + H+ + Carbamate  (cytosol)
   Genes: pds:CAY62_05685

61. Cytidine-5'-Monophosphate Phosphoribohydrolase, EC 3.2.2.10
   H2O + CMP ⇌ Cytosine + alpha-D-Ribose 5-phosphate  (cytosol)
   Genes: prr:AT705_21860

62. ODCase, EC 4.1.1.23
   Orotidylic acid + H+ → CO2 + UMP  (cytosol)
   Genes: ftx:AW25_166

63. P1,P4-Bis(5'-Uridyl)-Tetraphosphate Uridylohydrolase, EC 3.6.1.17
   UppppU + H2O → UTP + H+ + UMP  (cytosol)
   Genes: bdc:DOE51_10590